One subsystem of RECON1 (escher/escher.github.io), a genome-scale metabolic model of Homo sapiens: 5 reactions and 10 genes.
The model file names no subsystems; reactions are grouped by the subsystem or pathway that their identifiers have in BiGG, VMH, KEGG or MetaCyc, so a group may be only a fragment of its pathway.

1. cystathionine beta-synthase, EC 4.2.1.22
   L-Homocysteine + L-Serine → H2O + L-Cystathionine  (cytosol)
   Genes: CBS

2. cystathionine g-lyase, EC 4.4.1.1
   H2O + L-Cystathionine → L-Cysteine + 2-Oxobutanoate + Ammonium  (cytosol)
   Genes: CTH or CTH

3. DNA (cytosine-5-)-methyltransferase, nucleus, EC 2.1.1.37
   S-Adenosyl-L-methionine + DNA → H+ + DNA 5-methylcytosine + S-Adenosyl-L-homocysteine  (nucleus)
   Genes: DNMT1 or TRDMT1 or TRDMT1 or TRDMT1 or TRDMT1 or TRDMT1 or TRDMT1 or DNMT3A or DNMT3A or DNMT3A or DNMT3A or DNMT3B or DNMT3B or DNMT3B or DNMT3B

4. methionine synthase, EC 2.1.1.13
   L-Homocysteine + 5-Methyltetrahydrofolate → h(c) + 5,6,7,8-Tetrahydrofolate + L-Methionine  (cytosol)
   Genes: MTR

5. methionine adenosyltransferase, EC 2.5.1.6
   H2O + ATP + L-Methionine → Diphosphate + S-Adenosyl-L-methionine + Phosphate  (cytosol)
   Genes: MAT1A or (MAT2B and MAT2A) or (MAT2B and MAT2A)

Subsystem: Methionine Metabolism